One subsystem of FNEB7-bin-3 (celawson87/reverseEcology), a genome-scale metabolic model of an organism or community that the file does not name: 4 reactions and 1 gene.
The model file names no subsystems; reactions are grouped by the subsystem or pathway that their identifiers have in BiGG, VMH, KEGG or MetaCyc, so a group may be only a fragment of its pathway.

1. sinapoyl aldehyde:NAD oxidoreductase, EC 1.2.1.68
   H2O + NAD + Sinapaldehyde <-> NADH + 2 H+ + Sinapate  (cytosol)
   Genes: FNEB7-bin-3_CDS_4545

2. sinapoyl aldehyde:NADP oxidoreductase, EC 1.2.1.68
   H2O + NADP + Sinapaldehyde <-> NADPH + 2 H+ + Sinapate  (cytosol)
   Genes: FNEB7-bin-3_CDS_4545

3. Coniferyl aldehyde:NAD oxidoreductase, EC 1.2.1.68
   H2O + NAD + Ferulaldehyde <-> NADH + 2 H+ + Ferulate  (cytosol)
   Genes: FNEB7-bin-3_CDS_4545

4. Coniferyl aldehyde:NADP oxidoreductase, EC 1.2.1.68
   H2O + NADP + Ferulaldehyde <-> NADPH + 2 H+ + Ferulate  (cytosol)
   Genes: FNEB7-bin-3_CDS_4545

Subsystem: Phenylpropanoid biosynthesis